Model Exported from COBRA Toolbox (hongzhonglu/yeast_GEM_multi_omics_analysis): Butanoate metabolism
Organism: Saccharomyces cerevisiae S288C
6 reactions and 5 genes.

reaction | equation | compartment | EC | gene rule | PMID
r_0003: (R,R)-butanediol dehydrogenase | (R,R)-2,3-butanediol + NAD <=> (R)-acetoin + H+ + NADH | cytoplasm | - | BDH1 | -
r_0095: acetaldehyde condensation | 2 acetaldehyde => (R)-acetoin | cytoplasm | - | PDC6 or PDC1 or PDC5 | -
r_4153: (R)-Acetoin:NAD+ oxidoreductase | H+ + NADH + diacetyl => (R)-acetoin + NAD | cytoplasm | - | BDH2 | -
r_4154: Probable diacetyl reductase [(R)-acetoin forming] 2 (EC 1.1.1.303) | NAD + (R)-acetoin <=> H+ + diacetyl + NADH | cytoplasm | - | BDH2 | -
r_4396: Acetoacetate:CoA ligase (AMP-forming) | ATP + CoA + acetoacetate => acetoacetyl-CoA + AMP + diphosphate | cytoplasm | - | - | -
r_4763: meso-2,3-butanediol dehydrogenase | NAD + meso-2,3-butanediol <=> H+ + NADH + acetoin | cytoplasm | - | BDH2 or BDH1 | -